RECON1 (zakandrewking/Theseus): Oxidative Phosphorylation (part 2 of 3)
Organism: Homo sapiens
6 reactions and 92 genes.

(continued) and ATP5ME and ATP5PF and ATP5MF) or (ATP5PD and ATP5MG and NSF and ATP5PB and ATP5MC3 and ATP5ME and ATP5PF and ATP5MF) or (ATP5PD and ATP5MG and NSF and ATP5PB and ATP5MC3 and ATP5ME and ATP5PF and ATP5MF) or (ATP5PD and ATP5MG and NSF and ATP5PB and ATP5MC3 and ATP5ME and ATP5PF and ATP5MF) or (ATP5PD and ATP5MG and NSF and ATP5PB and ATP5MC3 and ATP5ME and ATP5PF and ATP5MF) or (ATP5PD and ATP5MG and NSF and ATP5PB and ATP5MC1 and ATP5ME and ATP5PF and ATP5MF) or (ATP5PD and ATP5MG and NSF and ATP5PB and ATP5MC2 and ATP5ME and ATP5PF and ATP5MF) or (ATP5PD and ATP5MG and NSF and ATP5PB and ATP5MC3 and ATP5ME and ATP5PF and ATP5MF) or (ATP5PD and ATP5MG and NSF and ATP5PB and ATP5MC2 and ATP5ME and ATP5PF and ATP5MF) or (ATP5PD and ATP5MG and NSF and ATP5PB and ATP5MC3 and ATP5ME and ATP5PF and ATP5MF) or (ATP5PD and ATP5MG and NSF and ATP5PB and ATP5MC1 and ATP5ME and ATP5PF and ATP5MF) or (ATP5PD and ATP5MG and NSF and ATP5PB and ATP5MC2 and ATP5ME and ATP5PF and ATP5MF) or (ATP5PD and ATP5MG and NSF and ATP5PB and ATP5MC1 and ATP5ME and ATP5PF and ATP5MF) or (ATP5PD and ATP5MG and NSF and ATP5PB and ATP5MC2 and ATP5ME and ATP5PF and ATP5MF) or (ATP5PD and ATP5MG and NSF and ATP5PB and ATP5MC2 and ATP5ME and ATP5PF and ATP5MF) or (ATP5PD and ATP5MG and NSF and ATP5PB and ATP5MC3 and ATP5ME and ATP5PF and ATP5MF) or (ATP5PD and ATP5MG and NSF and ATP5PB and ATP5MC3 and ATP5ME and ATP5PF and ATP5MF) or (ATP5PD and ATP5MG and NSF and ATP5PB and ATP5MC3 and ATP5ME and ATP5PF and ATP5MF) or (ATP5PD and ATP5MG and NSF and ATP5PB and ATP5MC2 and ATP5ME and ATP5PF and ATP5MF) or (ATP5PD and ATP5MG and NSF and ATP5PB and ATP5MC2 and ATP5ME and ATP5PF and ATP5MF) or (ATP5PD and ATP5MG and NSF and ATP5PB and ATP5MC1 and ATP5ME and ATP5PF and ATP5MF) or (ATP5PD and ATP5MG and NSF and ATP5PB and ATP5MC2 and ATP5ME and ATP5PF and ATP5MF) or (ATP5PD and ATP5MG and NSF and ATP5PB and ATP5MC1 and ATP5ME and ATP5PF and ATP5MF) or (ATP5PD and ATP5MG and NSF and ATP5PB and ATP5MC2 and ATP5ME and ATP5PF and ATP5MF) or (ATP5PD and ATP5MG and NSF and ATP5PB and ATP5MC1 and ATP5ME and ATP5PF and ATP5MF) or (ATP5PD and ATP5MG and NSF and ATP5PB and ATP5MC1 and ATP5ME and ATP5PF and ATP5MF) or (ATP5PD and ATP5MG and NSF and ATP5PB and ATP5MC1 and ATP5ME and ATP5PF and ATP5MF) or (ATP5PD and ATP5MG and NSF and ATP5PB and ATP5MC3 and ATP5ME and ATP5PF and ATP5MF) or (ATP5PD and ATP5MG and NSF and ATP5PB and ATP5MC3 and ATP5ME and ATP5PF and ATP5MF) or (ATP5PD and ATP5MG and NSF and ATP5PB and ATP5MC2 and ATP5ME and ATP5PF and ATP5MF) or (ATP5PD and ATP5MG and NSF and ATP5PB and ATP5MC1 and ATP5ME and ATP5PF and ATP5MF) or (ATP5PD and ATP5MG and NSF and ATP5PB and ATP5MC1 and ATP5ME and ATP5PF and ATP5MF) or (ATP5PD and ATP5MG and NSF and ATP5PB and ATP5MC2 and ATP5ME and ATP5PF and ATP5MF) or (ATP5PD and ATP5MG and NSF and ATP5PB and ATP5MC3 and ATP5ME and ATP5PF and ATP5MF) or (ATP5PD and ATP5MG and NSF and ATP5PB and ATP5MC1 and ATP5ME and ATP5PF and ATP5MF) or (ATP5PD and ATP5MG and NSF and ATP5PB and ATP5MC2 and ATP5ME and ATP5PF and ATP5MF) or (ATP5PD and ATP5MG and NSF and ATP5PB and ATP5MC1 and ATP5ME and ATP5PF and ATP5MF) or (ATP5PD and ATP5MG and NSF and ATP5PB and ATP5MC1 and ATP5ME and ATP5PF and ATP5MF) or (ATP5PD and ATP5MG and NSF and ATP5PB and ATP5MC3 and ATP5ME and ATP5PF and ATP5MF) or (ATP5PD and ATP5MG and NSF and ATP5PB and ATP5MC3 and ATP5ME and ATP5PF and ATP5MF) or (ATP5PD and ATP5MG and NSF and ATP5PB and ATP5MC2 and ATP5ME and ATP5PF and ATP5MF) or (ATP5PD and ATP5MG and NSF and ATP5PB and ATP5MC2 and ATP5ME and ATP5PF and ATP5MF) or (ATP5PD and ATP5MG and NSF and ATP5PB and ATP5MC1 and ATP5ME and ATP5PF and ATP5MF) or (ATP5PD and ATP5MG and NSF and ATP5PB and ATP5MC3 and ATP5ME and ATP5PF and ATP5MF) or (ATP5PD and ATP5MG and NSF and ATP5PB and ATP5MC1 and ATP5ME and ATP5PF and ATP5MF) or (ATP5PD and ATP5MG and NSF and ATP5PB and ATP5MC2 and ATP5ME and ATP5PF and ATP5MF) or (ATP5PD and ATP5MG and NSF and ATP5PB and ATP5MC1 and ATP5ME and ATP5PF and ATP5MF) or (ATP5PD and ATP5MG and NSF and ATP5PB and ATP5MC3 and ATP5ME and ATP5PF and ATP5MF) or (ATP5PD and ATP5MG and NSF and ATP5PB and ATP5MC2 and ATP5ME and ATP5PF and ATP5MF) or (ATP5PD and ATP5MG and NSF and ATP5PB and ATP5MC3 and ATP5ME and ATP5PF and ATP5MF) or (ATP5PD and ATP5MG and NSF and ATP5PB and ATP5MC3 and ATP5ME and ATP5PF and ATP5MF) or (ATP5PD and ATP5MG and NSF and ATP5PB and ATP5MC3 and ATP5ME and ATP5PF and ATP5MF) or (ATP5PD and ATP5MG and NSF and ATP5PB and ATP5MC3 and ATP5ME and ATP5PF and ATP5MF) or (ATP5PD and ATP5MG and NSF and ATP5PB and ATP5MC2 and ATP5ME and ATP5PF and ATP5MF) or (ATP5PD and ATP5MG and NSF and ATP5PB and ATP5MC3 and ATP5ME and ATP5PF and ATP5MF) or (ATP5PD and ATP5MG and NSF and ATP5PB and ATP5MC1 and ATP5ME and ATP5PF and ATP5MF) or (ATP5PD and ATP5MG and NSF and ATP5PB and ATP5MC1 and ATP5ME and ATP5PF and ATP5MF) or (ATP5PD and ATP5MG and NSF and ATP5PB and ATP5MC1 and ATP5ME and ATP5PF and ATP5MF) or (ATP5PD and ATP5MG and NSF and ATP5PB and ATP5MC2 and ATP5ME and ATP5PF and ATP5MF) or (ATP5PD and ATP5MG and NSF and ATP5PB and ATP5MC3 and ATP5ME and ATP5PF and ATP5MF) or (ATP5PD and ATP5MG and NSF and ATP5PB and ATP5MC2 and ATP5ME and ATP5PF and ATP5MF) or (ATP5PD and ATP5MG and NSF and ATP5PB and ATP5MC3 and ATP5ME and ATP5PF and ATP5MF) or (ATP5PD and ATP5MG and NSF and ATP5PB and ATP5MC2 and ATP5ME and ATP5PF and ATP5MF) or (ATP5PD and ATP5MG and NSF and ATP5PB and ATP5MC3 and ATP5ME and ATP5PF and ATP5MF) or (ATP5PD and ATP5MG and NSF and ATP5PB and ATP5MC1 and ATP5ME and ATP5PF and ATP5MF) or (ATP5PD and ATP5MG and NSF and ATP5PB and ATP5MC1 and ATP5ME and ATP5PF and ATP5MF) or (ATP5PD and ATP5MG and NSF and ATP5PB and ATP5MC2 and ATP5ME and ATP5PF and ATP5MF) or (ATP5PD and ATP5MG and NSF and ATP5PB and ATP5MC1 and ATP5ME and ATP5PF and ATP5MF) or (ATP5PD and ATP5MG and NSF and ATP5PB and ATP5MC3 and ATP5ME and ATP5PF and ATP5MF) or (ATP5PD and ATP5MG and NSF and ATP5PB and ATP5MC3 and ATP5ME and ATP5PF and ATP5MF) or (ATP5PD and ATP5MG and NSF and ATP5PB and ATP5MC1 and ATP5ME and ATP5PF and ATP5MF) or (ATP5PD and ATP5MG and NSF and ATP5PB and ATP5MC3 and ATP5ME and ATP5PF and ATP5MF) or (ATP5PD and ATP5MG and NSF and ATP5PB and ATP5MC3 and ATP5ME and ATP5PF and ATP5MF) or (ATP5PD and ATP5MG and NSF and ATP5PB and ATP5MC3 and ATP5ME and ATP5PF and ATP5MF) or (ATP5PD and ATP5MG and NSF and ATP5PB and ATP5MC1 and ATP5ME and ATP5PF and ATP5MF) or (ATP5PD and ATP5MG and NSF and ATP5PB and ATP5MC2 and ATP5ME and ATP5PF and ATP5MF) or (ATP5PD and ATP5MG and NSF and ATP5PB and ATP5MC3 and ATP5ME and ATP5PF and ATP5MF) or (ATP5PD and ATP5MG and NSF and ATP5PB and ATP5MC3 and ATP5ME and ATP5PF and ATP5MF) or (ATP5PD and ATP5MG and NSF and ATP5PB and ATP5MC1 and ATP5ME and ATP5PF and ATP5MF) or (ATP5PD and ATP5MG and NSF and ATP5PB and ATP5MC1 and ATP5ME and ATP5PF and ATP5MF) or (ATP5PD and ATP5MG and NSF and ATP5PB and ATP5MC1 and ATP5ME and ATP5PF and ATP5MF) or (ATP5PD and ATP5MG and NSF and ATP5PB and ATP5MC3 and ATP5ME and ATP5PF and ATP5MF) or (ATP5PD and ATP5MG and NSF and ATP5PB and ATP5MC3 and ATP5ME and ATP5PF and ATP5MF) or (ATP5PD and ATP5MG and NSF and ATP5PB and ATP5MC3 and ATP5ME and ATP5PF and ATP5MF) or (ATP5PD and ATP5MG and NSF and ATP5PB and ATP5MC3 and ATP5ME and ATP5PF and ATP5MF) or (ATP5PD and ATP5MG and NSF and ATP5PB and ATP5MC2 and ATP5ME and ATP5PF and ATP5MF) or (ATP5PD and ATP5MG and NSF and ATP5PB and ATP5MC3 and ATP5ME and ATP5PF and ATP5MF) or (ATP5PD and ATP5MG and NSF and ATP5PB and ATP5MC2 and ATP5ME and ATP5PF and ATP5MF) or (ATP5PD and ATP5MG and NSF and ATP5PB and ATP5MC1 and ATP5ME and ATP5PF and ATP5MF) or (ATP5PD and ATP5MG and NSF and ATP5PB and ATP5MC2 and ATP5ME and ATP5PF and ATP5MF) or (ATP5PD and ATP5MG and NSF and ATP5PB and ATP5MC1 and ATP5ME and ATP5PF and ATP5MF) or (ATP5PD and ATP5MG and NSF and ATP5PB and ATP5MC3 and ATP5ME and ATP5PF and ATP5MF) or (ATP5PD and ATP5MG and NSF and ATP5PB and ATP5MC2 and ATP5ME and ATP5PF and ATP5MF) or (ATP5PD and ATP5MG and NSF and ATP5PB and ATP5MC1 and ATP5ME and ATP5PF and ATP5MF) or (ATP5PD and ATP5MG and NSF and ATP5PB and ATP5MC1 and ATP5ME and ATP5PF and ATP5MF) or (ATP5PD and ATP5MG and NSF and ATP5PB and ATP5MC3 and ATP5ME and ATP5PF and ATP5MF) or (ATP5PD and ATP5MG and NSF and ATP5PB and ATP5MC3 and ATP5ME and ATP5PF and ATP5MF) or (ATP5PD and ATP5MG and NSF and ATP5PB and ATP5MC1 and ATP5ME and ATP5PF and ATP5MF) or (ATP5PD and ATP5MG and NSF and ATP5PB and ATP5MC3 and ATP5ME and ATP5PF and ATP5MF) or (ATP5PD and ATP5MG and NSF and ATP5PB and ATP5MC2 and ATP5ME and ATP5PF and ATP5MF) or (ATP5PD and ATP5MG and NSF and ATP5PB and ATP5MC1 and ATP5ME and ATP5PF and ATP5MF) or (ATP5PD and ATP5MG and NSF and ATP5PB and ATP5MC2 and ATP5ME and ATP5PF and ATP5MF) or (ATP5PD and ATP5MG and NSF and ATP5PB and ATP5MC3 and ATP5ME and ATP5PF and ATP5MF) or (ATP5PD and ATP5MG and NSF and ATP5PB and ATP5MC2 and ATP5ME and ATP5PF and ATP5MF) or (ATP5PD and ATP5MG and NSF and ATP5PB and ATP5MC1 and ATP5ME and ATP5PF and ATP5MF) or (ATP5PD and ATP5MG and NSF and ATP5PB and ATP5MC3 and ATP5ME and ATP5PF and ATP5MF) or (ATP5PD and ATP5MG and NSF and ATP5PB and ATP5MC3 and ATP5ME and ATP5PF and ATP5MF) or (ATP5PD and ATP5MG and NSF and ATP5PB and ATP5MC1 and ATP5ME and ATP5PF and ATP5MF) or (ATP5PD and ATP5MG and NSF and ATP5PB and ATP5MC1 and ATP5ME and ATP5PF and ATP5MF) or (ATP5PD and ATP5MG and NSF and ATP5PB and ATP5MC1 and ATP5ME and ATP5PF and ATP5MF) or (ATP5PD and ATP5MG and NSF and ATP5PB and ATP5MC1 and ATP5ME and ATP5PF and ATP5MF) or (ATP5PD and ATP5MG and NSF and ATP5PB and ATP5MC2 and ATP5ME and ATP5PF and ATP5MF) or (ATP5PD and ATP5MG and NSF and ATP5PB and ATP5MC3 and ATP5ME and ATP5PF and ATP5MF) or (ATP5PD and ATP5MG and NSF and ATP5PB and ATP5MC2 and ATP5ME and ATP5PF and ATP5MF) or (ATP5PD and ATP5MG and NSF and ATP5PB and ATP5MC1 and ATP5ME and ATP5PF and ATP5MF) or (ATP5PD and ATP5MG and NSF and ATP5PB and ATP5MC3 and ATP5ME and ATP5PF and ATP5MF) or (ATP5PD and ATP5MG and NSF and ATP5PB and ATP5MC3 and ATP5ME and ATP5PF and ATP5MF) or (ATP5PD and ATP5MG and NSF and ATP5PB and ATP5MC1 and ATP5ME and ATP5PF and ATP5MF) or (ATP5PD and ATP5MG and NSF and ATP5PB and ATP5MC3 and ATP5ME and ATP5PF and ATP5MF) or (ATP5PD and ATP5MG and NSF and ATP5PB and ATP5MC1 and ATP5ME and ATP5PF and ATP5MF) or (ATP5PD and ATP5MG and NSF and ATP5PB and ATP5MC2 and ATP5ME and ATP5PF and ATP5MF) or (ATP5PD and ATP5MG and NSF and ATP5PB and ATP5MC3 and ATP5ME and ATP5PF and ATP5MF) or (ATP5PD and ATP5MG and NSF and ATP5PB and ATP5MC3 and ATP5ME and ATP5PF and ATP5MF) or (ATP5PD and ATP5MG and NSF and ATP5PB and ATP5MC2 and ATP5ME and ATP5PF and ATP5MF) or (ATP5PD and ATP5MG and NSF and ATP5PB and ATP5MC3 and ATP5ME and ATP5PF and ATP5MF) or (ATP5PD and ATP5MG and NSF and ATP5PB and ATP5MC3 and ATP5ME and ATP5PF and ATP5MF) or (ATP5PD and ATP5MG and NSF and ATP5PB and ATP5MC1 and ATP5ME and ATP5PF and ATP5MF) or (ATP5PD and ATP5MG and NSF and ATP5PB and ATP5MC3 and ATP5ME and ATP5PF and ATP5MF) or (ATP5PD and ATP5MG and NSF and ATP5PB and ATP5MC1 and ATP5ME and ATP5PF and ATP5MF) or (ATP5PD and ATP5MG and NSF and ATP5PB and ATP5MC1 and ATP5ME and ATP5PF and ATP5MF) or (ATP5PD and ATP5MG and NSF and ATP5PB and ATP5MC2 and ATP5ME and ATP5PF and ATP5MF) or (ATP5PD and ATP5MG and NSF and ATP5PB and ATP5MC2 and ATP5ME and ATP5PF and ATP5MF) or (ATP5PD and ATP5MG and NSF and ATP5PB and ATP5MC1 and ATP5ME and ATP5PF and ATP5MF) or (ATP5PD and ATP5MG and NSF and ATP5PB and ATP5MC1 and ATP5ME and ATP5PF and ATP5MF) or (ATP5PD and ATP5MG and NSF and ATP5PB and ATP5MC3 and ATP5ME and ATP5PF and ATP5MF) or (ATP5PD and ATP5MG and NSF and ATP5PB and ATP5MC3 and ATP5ME and ATP5PF and ATP5MF) or (ATP5PD and ATP5MG and NSF and ATP5PB and ATP5MC3 and ATP5ME and ATP5PF and ATP5MF) or (ATP5PD and ATP5MG and NSF and ATP5PB and ATP5MC3 and ATP5ME and ATP5PF and ATP5MF) or (ATP5PD and ATP5MG and NSF and ATP5PB and ATP5MC3 and ATP5ME and ATP5PF and ATP5MF) or (ATP5PD and ATP5MG and NSF and ATP5PB and ATP5MC2 and ATP5ME and ATP5PF and ATP5MF) or (ATP5PD and ATP5MG and NSF and ATP5PB and ATP5MC3 and ATP5ME and ATP5PF and ATP5MF) or (ATP5PD and ATP5MG and NSF and ATP5PB and ATP5MC1 and ATP5ME and ATP5PF and ATP5MF) or (ATP5PD and ATP5MG and NSF and ATP5PB and ATP5MC3 and ATP5ME and ATP5PF and ATP5MF) or (ATP5PD and ATP5MG and NSF and ATP5PB and ATP5MC1 and ATP5ME and ATP5PF and ATP5MF) or (ATP5PD and ATP5MG and NSF and ATP5PB and ATP5MC3 and ATP5ME and ATP5PF and ATP5MF) or (ATP5PD and ATP5MG and NSF and ATP5PB and ATP5MC3 and ATP5ME and ATP5PF and ATP5MF) or (ATP5PD and ATP5MG and NSF and ATP5PB and ATP5MC2 and ATP5ME and ATP5PF and ATP5MF) or (ATP5PD and ATP5MG and NSF and ATP5PB and ATP5MC3 and ATP5ME and ATP5PF and ATP5MF) or (ATP5PD and ATP5MG and NSF and ATP5PB and ATP5MC1 and ATP5ME and ATP5PF and ATP5MF) or (ATP5PD and ATP5MG and NSF and ATP5PB and ATP5MC2 and ATP5ME and ATP5PF and ATP5MF) or (ATP5PD and ATP5MG and NSF and ATP5PB and ATP5MC3 and ATP5ME and ATP5PF and ATP5MF) or (ATP5PD and ATP5MG and NSF and ATP5PB and ATP5MC1 and ATP5ME and ATP5PF and ATP5MF) or (ATP5PD and ATP5MG and NSF and ATP5PB and ATP5MC3 and ATP5ME and ATP5PF and ATP5MF) or (ATP5PD and ATP5MG and NSF and ATP5PB and ATP5MC3 and ATP5ME and ATP5PF and ATP5MF) or (ATP5PD and ATP5MG and NSF and ATP5PB and ATP5MC3 and ATP5ME and ATP5PF and ATP5MF) or (ATP5PD and ATP5MG and NSF and ATP5PB and ATP5MC3 and ATP5ME and ATP5PF and ATP5MF) or (ATP5PD and ATP5MG and NSF and ATP5PB and ATP5MC1 and ATP5ME and ATP5PF and ATP5MF) or (ATP5PD and ATP5MG and NSF and ATP5PB and ATP5MC3 and ATP5ME and ATP5PF and ATP5MF) or (ATP5PD and ATP5MG and NSF and ATP5PB and ATP5MC3 and ATP5ME and ATP5PF and ATP5MF) or (ATP5PD and ATP5MG and NSF and ATP5PB and ATP5MC3 and ATP5ME and ATP5PF and ATP5MF) or (ATP5PD and ATP5MG and NSF and ATP5PB and ATP5MC3 and ATP5ME and ATP5PF and ATP5MF) or (ATP5PD and ATP5MG and NSF and ATP5PB and ATP5MC2 and ATP5ME and ATP5PF and ATP5MF) or (ATP5PD and ATP5MG and NSF and ATP5PB and ATP5MC3 and ATP5ME and ATP5PF and ATP5MF) or (ATP5PD and ATP5MG and NSF and ATP5PB and ATP5MC2 and ATP5ME and ATP5PF and ATP5MF) or (ATP5PD and ATP5MG and NSF and ATP5PB and ATP5MC2 and ATP5ME and ATP5PF and ATP5MF) or (ATP5PD and ATP5MG and NSF and ATP5PB and ATP5MC3 and ATP5ME and ATP5PF and ATP5MF) or (ATP5PD and ATP5MG and NSF and ATP5PB and ATP5MC1 and ATP5ME and ATP5PF and ATP5MF) or (ATP5PD and ATP5MG and NSF and ATP5PB and ATP5MC1 and ATP5ME and ATP5PF and ATP5MF) or (ATP5PD and ATP5MG and NSF and ATP5PB and ATP5MC1 and ATP5ME and ATP5PF and ATP5MF) or (ATP5PD and ATP5MG and NSF and ATP5PB and ATP5MC3 and ATP5ME and ATP5PF and ATP5MF) or (ATP5PD and ATP5MG and NSF and ATP5PB and ATP5MC2 and ATP5ME and ATP5PF and ATP5MF) or (ATP5PD and ATP5MG and NSF and ATP5PB and ATP5MC3 and ATP5ME and ATP5PF and ATP5MF) or (ATP5PD and ATP5MG and NSF and ATP5PB and ATP5MC3 and ATP5ME and ATP5PF and ATP5MF) or (ATP5PD and ATP5MG and NSF and ATP5PB and ATP5MC1 and ATP5ME and ATP5PF and ATP5MF) or (ATP5PD and ATP5MG and NSF and ATP5PB and ATP5MC1 and ATP5ME and ATP5PF and ATP5MF) or (ATP5PD and ATP5MG and NSF and ATP5PB and ATP5MC3 and ATP5ME and ATP5PF and ATP5MF) or (ATP5PD and ATP5MG and NSF and ATP5PB and ATP5MC3 and ATP5ME and ATP5PF and ATP5MF) or (ATP5PD and ATP5MG and NSF and ATP5PB and ATP5MC2 and ATP5ME and ATP5PF and ATP5MF) or (ATP5PD and ATP5MG and NSF and ATP5PB and ATP5MC3 and ATP5ME and ATP5PF and ATP5MF) or (ATP5PD and ATP5MG and NSF and ATP5PB and ATP5MC3 and ATP5ME and ATP5PF and ATP5MF) or (ATP5PD and ATP5MG and NSF and ATP5PB and ATP5MC3 and ATP5ME and ATP5PF and ATP5MF) or (ATP5PD and ATP5MG and NSF and ATP5PB and ATP5MC3 and ATP5ME and ATP5PF and ATP5MF) or (ATP5PD and ATP5MG and NSF and ATP5PB and ATP5MC1 and ATP5ME and ATP5PF and ATP5MF) or (ATP5PD and ATP5MG and NSF and ATP5PB and ATP5MC3 and ATP5ME and ATP5PF and ATP5MF) or (ATP5PD and ATP5MG and NSF and ATP5PB and ATP5MC1 and ATP5ME and ATP5PF and ATP5MF) or (ATP5PD and ATP5MG and NSF and ATP5PB and ATP5MC1 and ATP5ME and ATP5PF and ATP5MF) or (ATP5PD and ATP5MG and NSF and ATP5PB and ATP5MC2 and ATP5ME and ATP5PF and ATP5MF) or (ATP5PD and ATP5MG and NSF and ATP5PB and ATP5MC1 and ATP5ME and ATP5PF and ATP5MF) or (ATP5PD and ATP5MG and NSF and ATP5PB and ATP5MC3 and ATP5ME and ATP5PF and ATP5MF) or (ATP5PD and ATP5MG and NSF and ATP5PB and ATP5MC3 and ATP5ME and ATP5PF and ATP5MF) or (ATP5PD and ATP5MG and NSF and ATP5PB and ATP5MC2 and ATP5ME and ATP5PF and ATP5MF) or (ATP5PD and ATP5MG and NSF and ATP5PB and ATP5MC3 and ATP5ME and ATP5PF and ATP5MF) or (ATP5PD and ATP5MG and NSF and ATP5PB and ATP5MC3 and ATP5ME and ATP5PF and ATP5MF) or (ATP5PD and ATP5MG and NSF and ATP5PB and ATP5MC3 and ATP5ME and ATP5PF and ATP5MF) or (ATP5PD and ATP5MG and NSF and ATP5PB and ATP5MC3 and ATP5ME and ATP5PF and ATP5MF) or (ATP5PD and ATP5MG and NSF and ATP5PB and ATP5MC2 and ATP5ME and ATP5PF and ATP5MF) or (ATP5PD and ATP5MG and NSF and ATP5PB and ATP5MC3 and ATP5ME and ATP5PF and ATP5MF) or (ATP5PD and ATP5MG and NSF and ATP5PB and ATP5MC3 and ATP5ME and ATP5PF and ATP5MF) or (ATP5PD and ATP5MG and NSF and ATP5PB and ATP5MC2 and ATP5ME and ATP5PF and ATP5MF) or (ATP5PD and ATP5MG and NSF and ATP5PB and ATP5MC1 and ATP5ME and ATP5PF and ATP5MF) or (ATP5PD and ATP5MG and NSF and ATP5PB and ATP5MC3 and ATP5ME and ATP5PF and ATP5MF) or (ATP5PD and ATP5MG and NSF and ATP5PB and ATP5MC3 and ATP5ME and ATP5PF and ATP5MF) or (ATP5PD and ATP5MG and NSF and ATP5PB and ATP5MC2 and ATP5ME and ATP5PF and ATP5MF) or (ATP5PD and ATP5MG and NSF and ATP5PB and ATP5MC2 and ATP5ME and ATP5PF and ATP5MF) or (ATP5PD and ATP5MG and NSF and ATP5PB and ATP5MC3 and ATP5ME and ATP5PF and ATP5MF) or (ATP5PD and ATP5MG and NSF and ATP5PB and ATP5MC3 and ATP5ME and ATP5PF and ATP5MF) or (ATP5PD and ATP5MG and NSF and ATP5PB and ATP5MC3 and ATP5ME and ATP5PF and ATP5MF) or (ATP5PD and ATP5MG and NSF and ATP5PB and ATP5MC2 and ATP5ME and ATP5PF and ATP5MF) or (ATP5PD and ATP5MG and NSF and ATP5PB and ATP5MC1 and ATP5ME and ATP5PF and ATP5MF) or (ATP5PD and ATP5MG and NSF and ATP5PB and ATP5MC1 and ATP5ME and ATP5PF and ATP5MF) or (ATP5PD and ATP5MG and NSF and ATP5PB and ATP5MC1 and ATP5ME and ATP5PF and ATP5MF) or (ATP5PD and ATP5MG and NSF and ATP5PB and ATP5MC2 and ATP5ME and ATP5PF and ATP5MF) or (ATP5PD and ATP5MG and NSF and ATP5PB and ATP5MC3 and ATP5ME and ATP5PF and ATP5MF) or (ATP5PD and ATP5MG and NSF and ATP5PB and ATP5MC3 and ATP5ME and ATP5PF and ATP5MF) or (ATP5PD and ATP5MG and NSF and ATP5PB and ATP5MC2 and ATP5ME and ATP5PF and ATP5MF) or (ATP5PD and ATP5MG and NSF and ATP5PB and ATP5MC2 and ATP5ME and ATP5PF and ATP5MF) or (ATP5PD and ATP5MG and NSF and ATP5PB and ATP5MC3 and ATP5ME and ATP5PF and ATP5MF) or (ATP5PD and ATP5MG and NSF and ATP5PB and ATP5MC3 and ATP5ME and ATP5PF and ATP5MF) or (ATP5PD and ATP5MG and NSF and ATP5PB and ATP5MC1 and ATP5ME and ATP5PF and ATP5MF) or (ATP5PD and ATP5MG and NSF and ATP5PB and ATP5MC3 and ATP5ME and ATP5PF and ATP5MF) or (ATP5PD and ATP5MG and NSF and ATP5PB and ATP5MC1 and ATP5ME and ATP5PF and ATP5MF) or (ATP5PD and ATP5MG and NSF and ATP5PB and ATP5MC2 and ATP5ME and ATP5PF and ATP5MF) or (ATP5PD and ATP5MG and NSF and ATP5PB and ATP5MC1 and ATP5ME and ATP5PF and ATP5MF) or (ATP5PD and ATP5MG and NSF and ATP5PB and ATP5MC2 and ATP5ME and ATP5PF and ATP5MF) or (ATP5PD and ATP5MG and NSF and ATP5PB and ATP5MC1 and ATP5ME and ATP5PF and ATP5MF) or (ATP5PD and ATP5MG and NSF and ATP5PB and ATP5MC2 and ATP5ME and ATP5PF and ATP5MF) or (ATP5PD and ATP5MG and NSF and ATP5PB and ATP5MC3 and ATP5ME and ATP5PF and ATP5MF) or (ATP5PD and ATP5MG and NSF and ATP5PB and ATP5MC3 and ATP5ME and ATP5PF and ATP5MF) or (ATP5PD and ATP5MG and NSF and ATP5PB and ATP5MC3 and ATP5ME and ATP5PF and ATP5MF) or (ATP5PD and ATP5MG and NSF and ATP5PB and ATP5MC3 and ATP5ME and ATP5PF and ATP5MF) or (ATP5PD and ATP5MG and NSF and ATP5PB and ATP5MC1 and ATP5ME and ATP5PF and ATP5MF) or (ATP5PD and ATP5MG and NSF and ATP5PB and ATP5MC3 and ATP5ME and ATP5PF and ATP5MF) or (ATP5PD and ATP5MG and NSF and ATP5PB and ATP5MC2 and ATP5ME and ATP5PF and ATP5MF) or (ATP5PD and ATP5MG and NSF and ATP5PB and ATP5MC3 and ATP5ME and ATP5PF and ATP5MF) or (ATP5PD and ATP5MG and NSF and ATP5PB and ATP5MC3 and ATP5ME and ATP5PF and ATP5MF) or (ATP5PD and ATP5MG and NSF and ATP5PB and ATP5MC1 and ATP5ME and ATP5PF and ATP5MF) or (ATP5PD and ATP5MG and NSF and ATP5PB and ATP5MC3 and ATP5ME and ATP5PF and ATP5MF) or (ATP5PD and ATP5MG and NSF and ATP5PB and ATP5MC2 and ATP5ME and ATP5PF and ATP5MF) or (ATP5PD and ATP5MG and NSF and ATP5PB and ATP5MC3 and ATP5ME and ATP5PF and ATP5MF) or (ATP5PD and ATP5MG and NSF and ATP5PB and ATP5MC2 and ATP5ME and ATP5PF and ATP5MF) or (ATP5PD and ATP5MG and NSF and ATP5PB and ATP5MC3 and ATP5ME and ATP5PF and ATP5MF) or (ATP5PD and ATP5MG and NSF and ATP5PB and ATP5MC2 and ATP5ME and ATP5PF and ATP5MF) or (ATP5PD and ATP5MG and NSF and ATP5PB and ATP5MC2 and ATP5ME and ATP5PF and ATP5MF) or (ATP5PD and ATP5MG and NSF and ATP5PB and ATP5MC1 and ATP5ME and ATP5PF and ATP5MF) or (ATP5PD and ATP5MG and NSF and ATP5PB and ATP5MC1 and ATP5ME and ATP5PF and ATP5MF) or (ATP5PD and ATP5MG and NSF and ATP5PB and ATP5MC1 and ATP5ME and ATP5PF and ATP5MF) or (ATP5PD and ATP5MG and NSF and ATP5PB and ATP5MC3 and ATP5ME and ATP5PF and ATP5MF) or (ATP5PD and ATP5MG and NSF and ATP5PB and ATP5MC2 and ATP5ME and ATP5PF and ATP5MF) or (ATP5PD and ATP5MG and NSF and ATP5PB and ATP5MC2 and ATP5ME and ATP5PF and ATP5MF) or (ATP5PD and ATP5MG and NSF and ATP5PB and ATP5MC2 and ATP5ME and ATP5PF and ATP5MF) or (ATP5PD and ATP5MG and NSF and ATP5PB and ATP5MC1 and ATP5ME and ATP5PF and ATP5MF) or (ATP5PD and ATP5MG and NSF and ATP5PB and ATP5MC3 and ATP5ME and ATP5PF and ATP5MF) or (ATP5PD and ATP5MG and NSF and ATP5PB and ATP5MC3 and ATP5ME and ATP5PF and ATP5MF) or (ATP5PD and ATP5MG and NSF and ATP5PB and ATP5MC2 and ATP5ME and ATP5PF and ATP5MF) or (ATP5PD and ATP5MG and NSF and ATP5PB and ATP5MC2 and ATP5ME and ATP5PF and ATP5MF) or (ATP5PD and ATP5MG and NSF and ATP5PB and ATP5MC2 and ATP5ME and ATP5PF and ATP5MF) or (ATP5PD and ATP5MG and NSF and ATP5PB and ATP5MC1 and ATP5ME and ATP5PF and ATP5MF) or (ATP5PD and ATP5MG and NSF and ATP5PB and ATP5MC3 and ATP5ME and ATP5PF and ATP5MF) or (ATP5PD and ATP5MG and NSF and ATP5PB and ATP5MC3 and ATP5ME and ATP5PF and ATP5MF) or (ATP5PD and ATP5MG and NSF and ATP5PB and ATP5MC2 and ATP5ME and ATP5PF and ATP5MF) or (ATP5PD and ATP5MG and NSF and ATP5PB and ATP5MC3 and ATP5ME and ATP5PF and ATP5MF) or (ATP5PD and ATP5MG and NSF and ATP5PB and ATP5MC3 and ATP5ME and ATP5PF and ATP5MF) or (ATP5PD and ATP5MG and NSF and ATP5PB and ATP5MC1 and ATP5ME and ATP5PF and ATP5MF) or (ATP5PD and ATP5MG and NSF and ATP5PB and ATP5MC3 and ATP5ME and ATP5PF and ATP5MF) or (ATP5PD and ATP5MG and NSF and ATP5PB and ATP5MC3 and ATP5ME and ATP5PF and ATP5MF) or (ATP5PD and ATP5MG and NSF and ATP5PB and ATP5MC1 and ATP5ME and ATP5PF and ATP5MF) or (ATP5PD and ATP5MG and NSF and ATP5PB and ATP5MC3 and ATP5ME and ATP5PF and ATP5MF) or (ATP5PD and ATP5MG and NSF and ATP5PB and ATP5MC2 and ATP5ME and ATP5PF and ATP5MF) or (ATP5PD and ATP5MG and NSF and ATP5PB and ATP5MC2 and ATP5ME and ATP5PF and ATP5MF) or (ATP5PD and ATP5MG and NSF and ATP5PB and ATP5MC2 and ATP5ME and ATP5PF and ATP5MF) or (ATP5PD and ATP5MG and NSF and ATP5PB and ATP5MC1 and ATP5ME and ATP5PF and ATP5MF) or (ATP5PD and ATP5MG and NSF and ATP5PB and ATP5MC2 and ATP5ME and ATP5PF and ATP5MF) or (ATP5PD and ATP5MG and NSF and ATP5PB and ATP5MC3 and ATP5ME and ATP5PF and ATP5MF) or (ATP5PD and ATP5MG and NSF and ATP5PB and ATP5MC1 and ATP5ME and ATP5PF and ATP5MF) or (ATP5PD and ATP5MG and NSF and ATP5PB and ATP5MC3 and ATP5ME and ATP5PF and ATP5MF) or (ATP5PD and ATP5MG and NSF and ATP5PB and ATP5MC3 and ATP5ME and ATP5PF and ATP5MF) or (ATP5PD and ATP5MG and NSF and ATP5PB and ATP5MC1 and ATP5ME and ATP5PF and ATP5MF) or (ATP5PD and ATP5MG and NSF and ATP5PB and ATP5MC1 and ATP5ME and ATP5PF and ATP5MF) or (ATP5PD and ATP5MG and NSF and ATP5PB and ATP5MC3 and ATP5ME and ATP5PF and ATP5MF) or (ATP5PD and ATP5MG and NSF and ATP5PB and ATP5MC3 and ATP5ME and ATP5PF and ATP5MF) or (ATP5PD and ATP5MG and NSF and ATP5PB and ATP5MC2 and ATP5ME and ATP5PF and ATP5MF) or (ATP5PD and ATP5MG and NSF and ATP5PB and ATP5MC1 and ATP5ME and ATP5PF and ATP5MF) or (ATP5PD and ATP5MG and NSF and ATP5PB and ATP5MC2 and ATP5ME and ATP5PF and ATP5MF) or (ATP5PD and ATP5MG and NSF and ATP5PB and ATP5MC3 and ATP5ME and ATP5PF and ATP5MF) or (ATP5PD and ATP5MG and NSF and ATP5PB and ATP5MC3 and ATP5ME and ATP5PF and ATP5MF) or (ATP5PD and ATP5MG and NSF and ATP5PB and ATP5MC1 and ATP5ME and ATP5PF and ATP5MF) or (ATP5PD and ATP5MG and NSF and ATP5PB and ATP5MC1 and ATP5ME and ATP5PF and ATP5MF) or (ATP5PD and ATP5MG and NSF and ATP5PB and ATP5MC3 and ATP5ME and ATP5PF and ATP5MF) or (ATP5PD and ATP5MG and NSF and ATP5PB and ATP5MC2 and ATP5ME and ATP5PF and ATP5MF) or (ATP5PD and ATP5MG and NSF and ATP5PB and ATP5MC3 and ATP5ME and ATP5PF and ATP5MF) or (ATP5PD and ATP5MG and NSF and ATP5PB and ATP5MC3 and ATP5ME and ATP5PF and ATP5MF) or (ATP5PD and ATP5MG and NSF and ATP5PB and ATP5MC1 and ATP5ME and ATP5PF and ATP5MF) or (ATP5PD and ATP5MG and NSF and ATP5PB and ATP5MC3 and ATP5ME and ATP5PF and ATP5MF) or (ATP5PD and ATP5MG and NSF and ATP5PB and ATP5MC3 and ATP5ME and ATP5PF and ATP5MF) or (ATP5PD and ATP5MG and NSF and ATP5PB and ATP5MC1 and ATP5ME and ATP5PF and ATP5MF) or (ATP5PD and ATP5MG and NSF and ATP5PB and ATP5MC2 and ATP5ME and ATP5PF and ATP5MF) or (ATP5PD and ATP5MG and NSF and ATP5PB and ATP5MC3 and ATP5ME and ATP5PF and ATP5MF) or (ATP5PD and ATP5MG and NSF and ATP5PB and ATP5MC3 and ATP5ME and ATP5PF and ATP5MF) or (ATP5PD and ATP5MG and NSF and ATP5PB and ATP5MC3 and ATP5ME and ATP5PF and ATP5MF) or (ATP5PD and ATP5MG and NSF and ATP5PB and ATP5MC1 and ATP5ME and ATP5PF and ATP5MF) or (ATP5PD and ATP5MG and NSF and ATP5PB and ATP5MC3 and ATP5ME and ATP5PF and ATP5MF) or (ATP5PD and ATP5MG and NSF and ATP5PB and ATP5MC1 and ATP5ME and ATP5PF and ATP5MF) or (ATP5PD and ATP5MG and NSF and ATP5PB and ATP5MC3 and ATP5ME and ATP5PF and ATP5MF) or (ATP5PD and ATP5MG and NSF and ATP5PB and ATP5MC2 and ATP5ME and ATP5PF and ATP5MF) or (ATP5PD and ATP5MG and NSF and ATP5PB and ATP5MC1 and ATP5ME and ATP5PF and ATP5MF)

4. NADH2-u10m
   5 H+ [mitochondrion] + NADH [mitochondrion] + Ubiquinone-10 [mitochondrion] -> 4 H+ [cytosol] + NAD+ [mitochondrion] + Ubiquinol-10 [mitochondrion]
   Genes: (NDUFA12 and NDUFA13 and MT-ND1 and MT-ND2 and MT-ND3 and MT-ND4 and MT-ND4L and MT-ND5 and MT-ND6 and NDUFA1 and NDUFA10 and NDUFA11 and NDUFA2 and NDUFA3 and COXFA4 and NDUFA5 and NDUFA6 and NDUFA7 and NDUFA8 and NDUFA9 and NDUFAB1 and NDUFB1 and NDUFB10 and NDUFB2 and NDUFB3 and NDUFB4 and NDUFB5 and NDUFB6 and NDUFB7 and NDUFB8 and NDUFB9 and NDUFC1 and NDUFC2 and NDUFS1 and NDUFS2 and NDUFS3 and NDUFS4 and NDUFS5 and NDUFS6 and NDUFS7 and NDUFS8 and NDUFV1 and NDUFV2 and NDUFV3 and TUSC3) or (NDUFA12 and NDUFA13 and MT-ND1 and MT-ND2 and MT-ND3 and MT-ND4 and MT-ND4L and MT-ND5 and MT-ND6 and NDUFA1 and NDUFA10 and NDUFA11 and NDUFA2 and NDUFA3 and COXFA4 and NDUFA5 and NDUFA6 and NDUFA7 and NDUFA8 and NDUFA9 and NDUFAB1 and NDUFB1 and NDUFB10 and NDUFB2 and NDUFB3 and NDUFB4 and NDUFB5 and NDUFB6 and NDUFB7 and NDUFB8 and NDUFB9 and NDUFC1 and NDUFC2 and NDUFS1 and NDUFS2 and NDUFS3 and NDUFS4 and NDUFS5 and NDUFS6 and NDUFS7 and NDUFS8 and NDUFV1 and NDUFV2 and NDUFV3 and TUSC3) or (NDUFA12 and NDUFA13 and MT-ND1 and MT-ND2 and MT-ND3 and MT-ND4 and MT-ND4L and MT-ND5 and MT-ND6 and NDUFA1 and NDUFA10 and NDUFA11 and NDUFA2 and NDUFA3 and COXFA4 and NDUFA5 and NDUFA6 and NDUFA7 and NDUFA8 and NDUFA9 and NDUFAB1 and NDUFB1 and NDUFB10 and NDUFB2 and NDUFB3 and NDUFB4 and NDUFB5 and NDUFB6 and NDUFB7 and NDUFB8 and NDUFB9 and NDUFC1 and NDUFC2 and NDUFS1 and NDUFS2 and NDUFS3 and NDUFS4 and NDUFS5 and NDUFS6 and NDUFS7 and NDUFS8 and NDUFV1 and NDUFV2 and NDUFV3 and TUSC3) or (NDUFA12 and NDUFA13 and MT-ND1 and MT-ND2 and MT-ND3 and MT-ND4 and MT-ND4L and MT-ND5 and MT-ND6 and NDUFA1 and NDUFA10 and NDUFA11 and NDUFA2 and NDUFA3 and COXFA4 and NDUFA5 and NDUFA6 and NDUFA7 and NDUFA8 and NDUFA9 and NDUFAB1 and NDUFB1 and NDUFB10 and NDUFB2 and NDUFB3 and NDUFB4 and NDUFB5 and NDUFB6 and NDUFB7 and NDUFB8 and NDUFB9 and NDUFC1 and NDUFC2 and NDUFS1 and NDUFS2 and NDUFS3 and NDUFS4 and NDUFS5 and NDUFS6 and NDUFS7 and NDUFS8 and NDUFV1 and NDUFV2 and NDUFV3 and TUSC3) or (NDUFA12 and NDUFA13 and MT-ND1 and MT-ND2 and MT-ND3 and MT-ND4 and MT-ND4L and MT-ND5 and MT-ND6 and NDUFA1 and NDUFA10 and NDUFA11 and NDUFA2 and NDUFA3 and COXFA4 and NDUFA5 and NDUFA6 and NDUFA7 and NDUFA8 and NDUFA9 and NDUFAB1 and NDUFB1 and NDUFB10 and NDUFB2 and NDUFB3 and NDUFB4 and NDUFB5 and NDUFB6 and NDUFB7 and NDUFB8 and NDUFB9 and NDUFC1 and NDUFC2 and NDUFS1 and NDUFS2 and NDUFS3 and NDUFS4 and NDUFS5 and NDUFS6 and NDUFS7 and NDUFS8 and NDUFV1 and NDUFV2 and NDUFV3 and TUSC3) or (NDUFA12 and NDUFA13 and MT-ND1 and MT-ND2 and MT-ND3 and MT-ND4 and MT-ND4L and MT-ND5 and MT-ND6 and NDUFA1 and NDUFA10 and NDUFA11 and NDUFA2 and NDUFA3 and COXFA4 and NDUFA5 and NDUFA6 and NDUFA7 and NDUFA8 and NDUFA9 and NDUFAB1 and NDUFB1 and NDUFB10 and NDUFB2 and NDUFB3 and NDUFB4 and NDUFB5 and NDUFB6 and NDUFB7 and NDUFB8 and NDUFB9 and NDUFC1 and NDUFC2 and NDUFS1 and NDUFS2 and NDUFS3 and NDUFS4 and NDUFS5 and NDUFS6 and NDUFS7 and NDUFS8 and NDUFV1 and NDUFV2 and NDUFV3 and TUSC3) or (NDUFA12 and NDUFA13 and MT-ND1 and MT-ND2 and MT-ND3 and MT-ND4 and MT-ND4L and MT-ND5 and MT-ND6 and NDUFA1 and NDUFA10 and NDUFA11 and NDUFA2 and NDUFA3 and COXFA4 and NDUFA5 and NDUFA6 and NDUFA7 and NDUFA8 and NDUFA9 and NDUFAB1 and NDUFB1 and NDUFB10 and NDUFB2 and NDUFB3 and NDUFB4 and NDUFB5 and NDUFB6 and NDUFB7 and NDUFB8 and NDUFB9 and NDUFC1 and NDUFC2 and NDUFS1 and NDUFS2 and NDUFS3 and NDUFS4 and NDUFS5 and NDUFS6 and NDUFS7 and NDUFS8 and NDUFV1 and NDUFV2 and NDUFV3 and TUSC3) or (NDUFA12 and NDUFA13 and MT-ND1 and MT-ND2 and MT-ND3 and MT-ND4 and MT-ND4L and MT-ND5 and MT-ND6 and NDUFA1 and NDUFA10 and NDUFA11 and NDUFA2 and NDUFA3 and COXFA4 and NDUFA5 and NDUFA6 and NDUFA7 and NDUFA8 and NDUFA9 and NDUFAB1 and NDUFB1 and NDUFB10 and NDUFB2 and NDUFB3 and NDUFB4 and NDUFB5 and NDUFB6 and NDUFB7 and NDUFB8 and NDUFB9 and NDUFC1 and NDUFC2 and NDUFS1 and NDUFS2 and NDUFS3 and NDUFS4 and NDUFS5 and NDUFS6 and NDUFS7 and NDUFS8 and NDUFV1 and NDUFV2 and NDUFV3 and TUSC3)

5. cytochrome c oxidase, mitochondrial Complex IV (CYOOm3)
   4 Ferrocytochrome C [mitochondrion] + 7.92 H+ [mitochondrion] + O2 [mitochondrion] -> 4 H+ [cytosol] + 4 Ferricytochrome c [mitochondrion] + 1.96 H2O [mitochondrion] + 0.02 Superoxide anion [mitochondrion]
   Genes: MT-CO1 and MT-CO2 and MT-CO3 and COX4I1 and COX4I2 and COX5A and COX5B and COX6A1 and COX6A2 and COX6B1 and COX6B2 and COX6C and COX7A1 and COX7A2 and COX7A2L and COX7B and COX7B2 and COX7C and COX8A and COX8C Closed in the default model.